One subsystem of KBase model GCF_000525675.1, a genome-scale metabolic model of Bdellovibrio bacteriovorus W: 35 reactions and 25 genes.
The model file names no subsystems; reactions are grouped by the subsystem or pathway that their identifiers have in BiGG, VMH, KEGG or MetaCyc, so a group may be only a fragment of its pathway.

reaction | equation | compartment | EC | gene rule | PMID
ATP:CMP phosphotransferase | ATP + CMP + H+ ⇌ ADP + CDP | cytosol | 2.7.4.14, 2.7.4.25 | BDW_RS03685 | -
2'-Deoxycytidine diphosphate:oxidized-thioredoxin 2'-oxidoreductase | CDP + trdrd → H2O + dCDP + trdox | cytosol | 1.17.4.1 | BDW_RS07370 or BDW_RS07365 | -
ATP:dCDP phosphotransferase | ATP + dCDP ⇌ ADP + dCTP | cytosol | 2.7.4.6 | BDW_RS13780 | -
dCTP aminohydrolase | H2O + H+ + dCTP → NH3 + dUTP | cytosol | 3.5.4.13 | BDW_RS08780 | -
ATP:dUDP phosphotransferase | ATP + dUDP ⇌ ADP + dUTP | cytosol | 2.7.4.6 | BDW_RS13780 | -
dUTP nucleotidohydrolase | H2O + dUTP → PPi + 2 H+ + dUMP | cytosol | 3.6.1.19, 3.6.1.23 | BDW_RS05255 | -
5,10-Methylenetetrahydrofolate:dUMP C-methyltransferase | 5-10-Methylenetetrahydrofolate + dUMP → dTMP + Dihydrofolate | cytosol | 2.1.1.45 | BDW_RS11650 | -
ATP:dTMP phosphotransferase | ATP + H+ + dTMP ⇌ ADP + dTDP | cytosol | 2.7.4.12, 2.7.4.13, 2.7.4.9 | BDW_RS03570 | -
ATP:dTDP phosphotransferase | ATP + dTDP ⇌ ADP + TTP | cytosol | 2.7.4.6 | BDW_RS13780 | -
ATP:dCMP phosphotransferase | ATP + H+ + dCMP ⇌ ADP + dCDP | cytosol | 2.7.4.14, 2.7.4.25 | BDW_RS03685 | -
NADPH:oxidized-thioredoxin oxidoreductase | NADPH + H+ + trdox ⇌ NADP + trdrd | cytosol | 1.6.4.5, 1.8.1.9 | BDW_RS01335 | -
2'-Deoxyuridine 5'-diphosphate:oxidized-thioredoxin 2'-oxidoreductase | UDP + trdrd → H2O + dUDP + trdox | cytosol | 1.17.4.1 | BDW_RS07370 or BDW_RS07365 | -
ATP:CDP phosphotransferase | ATP + CDP ⇌ ADP + CTP | cytosol | 2.7.4.6 | BDW_RS13780 | -
UTP:ammonia ligase(ADP-forming) | ATP + NH3 + UTP ⇌ ADP + Phosphate + CTP + 2 H+ | cytosol | 6.3.4.2 | BDW_RS02755 | -
CTP aminohydrolase | H2O + CTP + H+ → NH3 + UTP | cytosol | 3.5.4.13 | BDW_RS08780 | -
UTP:L-glutamine amido-ligase (ADP-forming) | H2O + ATP + L-Glutamine + UTP → ADP + Phosphate + L-Glutamate + CTP + 2 H+ | cytosol | 6.3.4.2 | BDW_RS02755 | -
UTP:cytidine 5'-phosphotransferase | UTP + Cytidine ⇌ UDP + CMP + H+ | cytosol | 2.7.1.48 | BDW_RS09380 | -
ATP:UDP phosphotransferase | ATP + UDP ⇌ ADP + UTP | cytosol | 2.7.4.6 | BDW_RS13780 | -
Orotidine-5'-phosphate:diphosphate phospho-alpha-D-ribosyl-transferase | PRPP + Orotate → PPi + H+ + Orotidylic acid | cytosol | 2.4.2.10 | BDW_RS03350 | -
orotidine-5'-phosphate carboxy-lyase (UMP-forming) | H+ + Orotidylic acid → CO2 + UMP | cytosol | 4.1.1.23 | BDW_RS10895 | -
GTP:uridine 5'-phosphotransferase | GTP + Uridine ⇌ GDP + H+ + UMP | cytosol | 2.7.1.48 | BDW_RS09380 | -
ATP:uridine 5'-phosphotransferase | ATP + Uridine ⇌ ADP + H+ + UMP | cytosol | 2.7.1.48 | BDW_RS09380 | -
ITP:uridine 5'-phosphotransferase | ITP + Uridine ⇌ H+ + IDP + UMP | cytosol | 2.7.1.48 | BDW_RS09380 | -
ITP:cytidine 5'-phosphotransferase | ITP + Cytidine ⇌ CMP + H+ + IDP | cytosol | 2.7.1.48 | BDW_RS03685 | -
(S)-Dihydroorotate amidohydrolase | H2O + S-Dihydroorotate ⇌ H+ + N-Carbamoyl-L-aspartate | cytosol | 3.5.2.3 | BDW_RS09520 | -
GTP:cytidine 5'-phosphotransferase | GTP + Cytidine ⇌ GDP + CMP + H+ | cytosol | 2.7.1.-, 2.7.1.48 | BDW_RS09380 | -
hydrogen-carbonate:L-glutamine amido-ligase (ADP-forming, carbamate-phosphorylating) | H2O + 2 ATP + L-Glutamine + H2CO3 → 2 ADP + Phosphate + L-Glutamate + 2 H+ + Carbamoylphosphate | cytosol | 6.3.5.5 | BDW_RS02885 | -
Carbamoyl-phosphate:L-aspartate carbamoyltransferase | L-Aspartate + Carbamoylphosphate → Phosphate + H+ + N-Carbamoyl-L-aspartate | cytosol | 2.1.3.2 | BDW_RS02875 | -
ATP:cytidine 5'-phosphotransferase | ATP + Cytidine ⇌ ADP + CMP + H+ | cytosol | 2.7.1.-, 2.7.1.213, 2.7.1.48 | BDW_RS09380 | -
Deoxycytidine aminohydrolase | H2O + H+ + Deoxycytidine → NH3 + Deoxyuridine | cytosol | 3.5.4.14, 3.5.4.5 | BDW_RS08905 | -
deoxyuridine:orthophosphate 2-deoxy-D-ribosyltransferase | Phosphate + Deoxyuridine ⇌ Uracil + deoxyribose-1-phosphate | cytosol | 2.4.2.1, 2.4.2.23, 2.4.2.3 | BDW_RS13905 or BDW_RS13900 | -
uracil hydro-lyase (adding D-ribose 5-phosphate;pseudouridine-5'-phosphate-forming) | Uracil + ribose-5-phosphate → H2O + Pseudouridine 5'-phosphate | cytosol | 3.2.-.-, 4.2.1.70 | (BDW_RS05235 and BDW_RS01730 and BDW_RS07445) or (BDW_RS06545 and BDW_RS04750 and BDW_RS13615) | -
Uridine:phosphate alpha-D-ribosyltransferase | Phosphate + Uridine ⇌ Uracil + Ribose 1-phosphate | cytosol | 2.4.2.2, 2.4.2.3 | BDW_RS13900 | -
Cytidine:orthophosphate alpha-D-ribosyltransferase | Phosphate + Cytidine ⇌ Cytosine + Ribose 1-phosphate | cytosol | 2.4.2.2 | BDW_RS13900 | -
Cytidine aminohydrolase | H2O + H+ + Cytidine ⇌ NH3 + Uridine | cytosol | 3.5.4.5 | BDW_RS08905 | -

Genes: BDW_RS03685, BDW_RS13780, BDW_RS10895, BDW_RS03350, BDW_RS09520, BDW_RS09380, BDW_RS05235, BDW_RS01730, BDW_RS07445, BDW_RS06545, BDW_RS04750, BDW_RS13615, BDW_RS02755, BDW_RS02875, BDW_RS08780, BDW_RS02885, BDW_RS13900, BDW_RS08905, BDW_RS07370, BDW_RS07365, BDW_RS13905, BDW_RS05255, BDW_RS03570, BDW_RS01335, BDW_RS11650

Subsystem: Pyrimidine metabolism